Thiamine metabolism in Bacillus sonorensis L12
Subsystem of AGORA 1.03 Bacillus sonorensis L12, a genome-scale metabolic model of Bacillus sonorensis L12. It holds 12 reactions and 15 genes.

1. 4-amino-5-hydroxymethyl-2-methylpyrimidine synthetase
   5-amino-1-(5-phospho-D-ribosyl)imidazole + Water → 4-Amino-5-hydroxymethyl-2-methylpyrimidine + glycolaldehyde + 0.5 O2 + hydrogenphosphate  (cytosol)
   Genes: g.31657.CDS.669

2. hydroxymethylpyrimidine kinase (ATP), EC 2.7.1.49
   4-Amino-5-hydroxymethyl-2-methylpyrimidine + ATP → 4-Amino-2-methyl-5-phosphomethylpyrimidine + ADP + proton  (cytosol)
   Genes: 1274524.3.peg.3832 or 1274524.3.peg.918

3. phosphomethylpyrimidine kinase, EC 2.7.4.7
   4-Amino-2-methyl-5-phosphomethylpyrimidine + ATP → 2-Methyl-4-amino-5-hydroxymethylpyrimidine diphosphate + ADP  (cytosol)
   Genes: 1274524.3.peg.3832 or 1274524.3.peg.918

4. thiamine-phosphate diphosphorylase, EC 2.5.1.3
   2-Methyl-4-amino-5-hydroxymethylpyrimidine diphosphate + 4-Methyl-5-(2-phosphoethyl)-thiazole + proton → Diphosphate + Thiamin monophosphate  (cytosol)
   Genes: 1274524.3.peg.3867 or 1274524.3.peg.913

5. thiamine-phosphate kinase, EC 2.7.4.16
   ATP + Thiamin monophosphate → ADP + Thiamine diphosphate  (cytosol)
   Genes: g.31657.CDS.1913

6. 4-amino-2-methyl-5-phosphomethylpyrimidine synthetase
   5-amino-1-(5-phospho-D-ribosyl)imidazole + Water + Nicotinamide adenine dinucleotide → 4-Amino-2-methyl-5-phosphomethylpyrimidine + 2 Formate + 3 proton + Nicotinamide adenine dinucleotide - reduced  (cytosol)
   Genes: 1274524.3.peg.564

7. Glycine oxidase
   Glycine + O2 → Hydrogen peroxide + Iminoglycine  (cytosol)
   Genes: g.31657.CDS.601

8. GLYO1
   Glycine + Water + O2 → glyoxylate + Hydrogen peroxide + Ammonium  (cytosol)
   Genes: g.31657.CDS.601

9. thiazole phosphate synthesis
   ATP + L-cysteine + 1-deoxy-D-xylulose 5-phosphate + L-tyrosine → 4-Hydroxy-benzyl alcohol + 4-Methyl-5-(2-phosphoethyl)-thiazole + L-alanine + AMP + carbon dioxide + Water + proton + Diphosphate  (cytosol)
   Genes: 1274524.3.peg.916

10. Thiamin Pyrophosphokinase (Ec 2.7.6.2)
   ATP + Thiamin → AMP + proton + Thiamine diphosphate  (cytosol)
   Genes: g.31657.CDS.2171

11. thiaminase, EC 3.5.99.2
   Water + Thiamin → 4-Amino-5-hydroxymethyl-2-methylpyrimidine + 4-Methyl-5-(2-hydroxyethyl)-thiazole + proton  (cytosol)
   Genes: (g.31657.CDS.4817 or g.31657.CDS.415) or (g.31657.CDS.4217 or g.31657.CDS.4343)

12. hydroxyethylthiazole kinase, EC 2.7.1.50
   4-Methyl-5-(2-hydroxyethyl)-thiazole + ATP → 4-Methyl-5-(2-phosphoethyl)-thiazole + ADP + proton  (cytosol)
   Genes: g.31657.CDS.3756

Genes: g.31657.CDS.669, 1274524.3.peg.564, g.31657.CDS.601, g.31657.CDS.3756, 1274524.3.peg.3832, 1274524.3.peg.918, 1274524.3.peg.916, g.31657.CDS.2171, g.31657.CDS.4817, g.31657.CDS.415, g.31657.CDS.4217, g.31657.CDS.4343, g.31657.CDS.1913, 1274524.3.peg.3867, 1274524.3.peg.913